A KEGG organism pathway
Organism: Streptomyces mirabilis (Prokaryotes > Bacteria > Actinomycetota > Streptomyces)
Derived from the reference map by orthology, which does not show that the pathway is active here.
Only part of this genome's gene assignments is listed here.

Reactions
- Nitrite => Ammonia. Ammonia + 3 NAD+ + 2 H2O <=> Nitrite + 3 NADH + 3 H+ (R00787, EC 1.7.1.15). Catalysed by nitrite reductase (NADH) large subunit: nirB (SMIR_26180); nitrite reductase (NADH) small subunit: nirD (SMIR_26175).

The pathway described above: Nitrogen cycle - Streptomyces mirabilis
KEGG pathway smib01310
Class: Pathway map
